# Ornithine Metabolism (SMP0385977)

Organism: Grimontia hollisae CIP 101886
Category: Metabolite Pathway / Metabolic
Propagated by homology from SMP0000813

## Description
In the ornithine biosynthesis pathway of E. coli, L-glutamate is acetylated to N-acetylglutamate by the enzyme N-acetylglutamate synthase, encoded by the argA gene. The acetyl donor for this reaction is acetyl-CoA. N-acetylglutamic acid is then phosphorylated via an ATP driven acetylglutamate kinase which yields a N-acetyl-L-glutamyl 5-phosphate. The product undergoes a NADPH dependent reduction resulting in N-acetyl-L-glutamate 5-semialdehyde which then reacts with L-glutamic acid through a acetylornithine aminotransferase / N-succinyldiaminopimelate aminotransferase to produce a N-acetylornithine. Deacetylated through an acetylornithine deacetylase, N-acetylornithine finally yields an ornithine. Ornithine interacts with hydrogen ion through an ornithine decarboxylase resulting in a carbon dioxide release and a putrescine. Putrescine can be metabolized by reaction with either l-glutamic acid or oxoglutaric acid. If putrescine reacts with L-glutamic acid, it reacts through an ATP mediated gamma-glutamylputrescine producing a hydrogen ion, ADP, phosphate and gamma-glutamyl-L-putrescine. This compound is reduced by interacting with oxygen, water and a gamma-glutamylputrescine oxidoreductase resulting in ammonium, hydrogen peroxide and 4-gamma-glutamylamino butanal. The previous product is then dehydrogenated through a NADP mediated reaction lead by gamma-glutamyl-gamma-aminobutaryaldehyde dehydrogenase resulting in hydrogen ion, NADPH and 4-glutamylamino butanoate. In turn, the latter compound reacts with water through a gamma-glutamyl-gamma-aminobutyrate hydrolase resulting in L-glutamic acid and Gamma aminobutyric acid. On the other hand, if putrescine reacts with oxoglutaric acid through a putrescine aminotransferase, it results in L-glutamic acid, and a 4-aminobutyraldehyde. 4-aminobutyraldehyde reacts with water through a NAD dependent gamma aminobutyraldehyde dehydrogenase resulting in hydrogen ion, NADH and gamma-aminobutyric acid. Gamma Aaminobutyric acid reacts with oxoglutaric acid through 4-aminobutyrate aminotransferase resulting in L-glutamic acid and succinic acid semialdehyde. Succinic acid semialdehyde in turn can react with with either NADP or NAD to result in the production of succinic acid through succinate-semialdehyde dehydrogenase or aldehyde dehydrogenase-like protein yneI respectively. Succinic acid can then be integrated in the TCA cycle.